Listeria_monocytogenes_serotype_7_SLCC_2482 (opencobra/cobratoolbox): Ubiquinone and other terpenoid-quinone biosynthesis
Organism: Listeria monocytogenes serotype 7
16 reactions and 9 genes.

- S-Adenosyl-L-methionine + 2-Demethylmenaquinone 8 <-> H+ + S-Adenosyl-L-homocysteine + Menaquinone 8 in the cytosol. S-adenosylmethione:2-demthylmenaquinone methyltransferase (menaquinone 8), encoded by 863767.5.peg.1364.
- S-Adenosyl-L-methionine + Demethylphylloquinone <-> H+ + S-Adenosyl-L-homocysteine + phylloquinone in the cytosol. 2-heptaprenyl-1,4-naphthoquinone methyltransferase (EC 2.1.1.163), encoded by (863767.5.peg.644 or 863767.5.peg.1996) or 863767.5.peg.1364.
- chorismate -> pyruvate + 4-hydroxybenzoate in the cytosol. Chorismate pyruvate lyase (EC 4.1.3.40), no gene assigned.
- chorismate <-> Isochorismate in the cytosol. isochorismate synthase (EC 5.4.4.2), encoded by 863767.5.peg.1743 or 863767.5.peg.1743.
- H+ + 2-Oxoglutarate + Isochorismate -> CO2 + 2-Succinyl-5-enolpyruvyl-6-hydroxy-3-cyclohexene-1-carboxylate in the cytosol. 2-succinyl-5-enolpyruvyl-6-hydroxy-3-cyclohexene-1-carboxylic-acid synthase, encoded by 863767.5.peg.1742.
- 2-Succinyl-5-enolpyruvyl-6-hydroxy-3-cyclohexene-1-carboxylate -> pyruvate + 2-Succinyl-6-hydroxy-2,4-cyclohexadiene-1-carboxylate in the cytosol. 2-succinyl-6-hydroxy-2,4-cyclohexadiene-1-carboxylate synthase (EC 4.2.99.20), no gene assigned.
- 2-Succinyl-6-hydroxy-2,4-cyclohexadiene-1-carboxylate -> H2O + o-Succinylbenzoate in the cytosol. O-succinylbenzoate-CoA synthase (EC 4.2.1.113), encoded by 863767.5.peg.2530.
- CoA + ATP + o-Succinylbenzoate -> AMP + Diphosphate + O-Succinylbenzoyl-CoA in the cytosol. o-succinylbenzoate-CoA ligase (EC 6.2.1.26), encoded by 863767.5.peg.1739.
- O-Succinylbenzoyl-CoA -> CoA + 1,4-Dihydroxy-2-naphthoate in the cytosol. naphthoate synthase (EC 4.1.3.36), encoded by 863767.5.peg.1740.
- 1,4-Dihydroxy-2-naphthoate + Phytyl diphosphate <-> H+ + CO2 + Diphosphate + Demethylphylloquinone in the cytosol. 1,4-dihydroxy-2-naphthoate octaprenyltransferase (EC 2.5.1.74), encoded by 863767.5.peg.1744.
- H+ + 1,4-Dihydroxy-2-naphthoate + all-trans-Octaprenyl diphosphate -> CO2 + Diphosphate + 2-Demethylmenaquinol 8 in the cytosol. 1,4-dihydroxy-2-naphthoate octaprenyltransferase (EC 2.5.1.74), encoded by 863767.5.peg.1744.
- 3 H2O + 2 ATP + NAD+ + 2-Octaprenyl-6-methoxyphenol -> 3 H+ + 2 phosphate + NADH + 2 ADP + 2-Octaprenyl-6-methoxy-1,4-benzoquinol in the cytosol. 2-octaprenyl-6-methoxyphenol hydroxylase (anaerobic), no gene assigned.
- S-Adenosyl-L-methionine + 2-Octaprenyl-6-methoxy-1,4-benzoquinol -> H+ + S-Adenosyl-L-homocysteine + 2-Octaprenyl-3-methyl-6-methoxy- 1,4-benzoquinol in the cytosol. 2-Octaprenyl-6-methoxy-benzoquinol methylase (EC 2.1.1.201), no gene assigned.
- 3 H2O + 2 ATP + NAD+ + 2-Octaprenyl-3-methyl-6-methoxy- 1,4-benzoquinol -> 3 H+ + 2 phosphate + NADH + 2 ADP + 2-Octaprenyl-3-methyl-5-hydroxy-6-methoxy-1,4-benzoquinol in the cytosol. 2-Octaprenyl-3-methyl-6-methoxy-1,4-benzoquinol hydroxylase (anaerobic), no gene assigned.
- S-Adenosyl-L-methionine + 2-Octaprenyl-3-methyl-5-hydroxy-6-methoxy-1,4-benzoquinol -> H+ + S-Adenosyl-L-homocysteine + Ubiquinol-8 in the cytosol. 3-Dimethylubiquinonol 3-methyltransferase (EC 2.1.1.64), no gene assigned.
- 3 H2O + 2 ATP + NAD+ + 2-Octaprenylphenol -> 3 H+ + 2 phosphate + NADH + 2 ADP + 2-Octaprenyl-6-hydroxyphenol in the cytosol. 2-Octaprenylphenol hydroxylase (anaerobic), no gene assigned.

Genes: 863767.5.peg.1364, 863767.5.peg.1744, 863767.5.peg.1743, 863767.5.peg.1740, 863767.5.peg.644, 863767.5.peg.1996, 863767.5.peg.1742, 863767.5.peg.1739, 863767.5.peg.2530